Fructose and mannose metabolism in Catenibacterium mitsuokai
Subsystem of Catenibacterium_mitsuokai (ChildrenGutMicrobialGEMs), a genome-scale metabolic model of Catenibacterium mitsuokai. It holds 3 reactions.

1. ATP:D-fructose-1-phosphate 6-phosphotransferase, EC 2.7.1.56
   ATP + D-fructose-1-phosphate ⇌ ADP + D-fructose-1,6-bisphosphate  (cytosol)

2. D-Fructose 1-phosphate D-glyceraldehyde-3-phosphate-lyase, EC 4.1.2.13
   D-fructose-1-phosphate ⇌ Glycerone-phosphate + D-Glyceraldehyde  (cytosol)

3. D-Mannose 6-phosphate 1,6-phosphomutase, EC 5.4.2.8
   D-mannose-6-phosphate ⇌ D-Mannose1-phosphate  (cytosol)